A KEGG organism pathway
Organism: Synechocystis sp. PCC 6803 GT-S (Prokaryotes > Bacteria > Cyanobacteriota > Synechocystis)
Genes are placed on KEGG's reference pathway by orthology. The organism may not use every step.

## Reaction sequence 1
(1) alpha-D-Glucose => alpha-D-Glucose 6-phosphate. ATP + alpha-D-Glucose <=> ADP + alpha-D-Glucose 6-phosphate (R01786, EC 2.7.1.2). Catalysed by glucokinase: glk (SYNGTS_2649); glucokinase: xylR (SYNGTS_2068).
(2) alpha-D-Glucose 6-phosphate <=> D-Fructose 6-phosphate (R13199, EC 5.3.1.9). Catalysed by glucose-6-phosphate isomerase: pgi (SYNGTS_1593).
(3) D-Fructose 6-phosphate => D-Fructose 1,6-bisphosphate. ATP + D-Fructose 6-phosphate <=> ADP + D-Fructose 1,6-bisphosphate (R00756, EC 2.7.1.11). Catalysed by ATP-dependent phosphofructokinase / diphosphate-dependent phosphofructokinase: pfkA (SYNGTS_0269), pfkA (SYNGTS_2807).
(4) D-Fructose 1,6-bisphosphate <=> Glycerone phosphate + D-Glyceraldehyde 3-phosphate (R01068, EC 4.1.2.13). Catalysed by fructose-bisphosphate aldolase, class I: fda (SYNGTS_1829); fructose-bisphosphate aldolase, class II: fbaA (SYNGTS_2219).
(5) Glycerone phosphate <=> D-Glyceraldehyde 3-phosphate. D-Glyceraldehyde 3-phosphate <=> Glycerone phosphate (R01015, EC 5.3.1.1). Catalysed by triosephosphate isomerase (TIM): tpi (SYNGTS_2180).
(6) D-Glyceraldehyde 3-phosphate <=> 3-Phospho-D-glyceroyl phosphate. D-Glyceraldehyde 3-phosphate + Orthophosphate + NAD+ <=> 3-Phospho-D-glyceroyl phosphate + NADH + H+ (R01061, EC 1.2.1.12, 1.2.1.59). Catalysed by glyceraldehyde 3-phosphate dehydrogenase (phosphorylating): gap1 (SYNGTS_1035); glyceraldehyde-3-phosphate dehydrogenase (NAD(P)+) (phosphorylating): gap2 (SYNGTS_2929). Alternatively: D-Glyceraldehyde 3-phosphate + Orthophosphate + NADP+ <=> 3-Phospho-D-glyceroyl phosphate + NADPH + H+ (R01063, EC 1.2.1.59). Catalysed by glyceraldehyde-3-phosphate dehydrogenase (NAD(P)+) (phosphorylating): gap2.
(7) 3-Phospho-D-glyceroyl phosphate <=> 3-Phospho-D-glycerate. ATP + 3-Phospho-D-glycerate <=> ADP + 3-Phospho-D-glyceroyl phosphate (R01512, EC 2.7.2.3). Catalysed by phosphoglycerate kinase: pgk (SYNGTS_1950).
(8) 3-Phospho-D-glycerate <=> 2-Phospho-D-glycerate. 2-Phospho-D-glycerate <=> 3-Phospho-D-glycerate (R01518, EC 5.4.2.12). Catalysed by 2,3-bisphosphoglycerate-independent phosphoglycerate mutase: yibO (SYNGTS_2040).
(9) 2-Phospho-D-glycerate <=> Phosphoenolpyruvate. 2-Phospho-D-glycerate <=> Phosphoenolpyruvate + H2O (R00658, EC 4.2.1.11). Catalysed by enolase 1/2/3: eno (SYNGTS_3043).
(10) Phosphoenolpyruvate => Pyruvate. ATP + Pyruvate <=> ADP + Phosphoenolpyruvate (R00200, EC 2.7.1.40). Catalysed by pyruvate kinase: pykF (SYNGTS_1000), pykF (SYNGTS_2659).

## Reaction sequence 2
(1) Pyruvate + Thiamin diphosphate => 2-(alpha-Hydroxyethyl)thiamine diphosphate. Pyruvate + Thiamin diphosphate <=> 2-(alpha-Hydroxyethyl)thiamine diphosphate + CO2 (R00014, EC 1.2.4.1). Catalysed by pyruvate dehydrogenase E1 component subunit alpha: slr1934 (SYNGTS_2021); pyruvate dehydrogenase E1 component subunit beta: pdhB (SYNGTS_0871).
(2) 2-(alpha-Hydroxyethyl)thiamine diphosphate + Enzyme N6-(lipoyl)lysine <=> [Dihydrolipoyllysine-residue acetyltransferase] S-acetyldihydrolipoyllysine + Thiamin diphosphate (R03270, EC 1.2.4.1). Catalysed by pyruvate dehydrogenase E1 component subunit alpha: slr1934; pyruvate dehydrogenase E1 component subunit beta: pdhB.
(3) [Dihydrolipoyllysine-residue acetyltransferase] S-acetyldihydrolipoyllysine <=> Acetyl-CoA + Enzyme N6-(dihydrolipoyl)lysine. Acetyl-CoA + Enzyme N6-(dihydrolipoyl)lysine <=> CoA + [Dihydrolipoyllysine-residue acetyltransferase] S-acetyldihydrolipoyllysine (R02569, EC 2.3.1.12). Catalysed by pyruvate dehydrogenase E2 component (dihydrolipoyllysine-residue acetyltransferase): odhB (SYNGTS_2043).
Alternative to steps 1-3: Pyruvate => Acetyl-CoA. Pyruvate + CoA + NAD+ <=> Acetyl-CoA + CO2 + NADH + H+ (R00209, EC 1.2.1.104). Catalysed by pyruvate dehydrogenase E1 component subunit alpha: slr1934; pyruvate dehydrogenase E1 component subunit beta: pdhB; dihydrolipoyl dehydrogenase: phdD (SYNGTS_0179); pyruvate dehydrogenase E2 component (dihydrolipoyllysine-residue acetyltransferase): odhB. Alternatively: 2 Reduced ferredoxin + Acetyl-CoA + CO2 + 2 H+ <=> 2 Oxidized ferredoxin + Pyruvate + CoA (R01196, EC 1.2.7.1). Catalysed by pyruvate-ferredoxin/flavodoxin oxidoreductase: nifJ (SYNGTS_2811). Alternatively: Pyruvate + CoA + Oxidized flavodoxin <=> Acetyl-CoA + CO2 + Reduced flavodoxin (R10866, EC 1.2.8.1). Catalysed by pyruvate-ferredoxin/flavodoxin oxidoreductase: nifJ.
(4) Enzyme N6-(dihydrolipoyl)lysine <=> Enzyme N6-(lipoyl)lysine. Enzyme N6-(dihydrolipoyl)lysine + NAD+ <=> Enzyme N6-(lipoyl)lysine + NADH + H+ (R07618, EC 1.8.1.4). Catalysed by dihydrolipoyl dehydrogenase: phdD.

## Further reactions
D-Fructose 1,6-bisphosphate => D-Fructose 6-phosphate. D-Fructose 1,6-bisphosphate + H2O <=> D-Fructose 6-phosphate + Orthophosphate (R00762, EC 3.1.3.11). Catalysed by fructose-1,6-bisphosphatase I: fbp (SYNGTS_1844); fructose-1,6-bisphosphatase II / sedoheptulose-1,7-bisphosphatase: glpX (SYNGTS_1412).
beta-D-Glucose => beta-D-Glucose 6-phosphate. ATP + beta-D-Glucose <=> ADP + beta-D-Glucose 6-phosphate (R01600, EC 2.7.1.2). Catalysed by glucokinase: glk; glucokinase: xylR.
alpha-D-Glucose 6-phosphate <=> beta-D-Glucose 6-phosphate (R02739, EC 5.3.1.9). Catalysed by glucose-6-phosphate isomerase: pgi.
alpha-D-Glucose 6-phosphate <=> beta-D-Fructose 6-phosphate (R02740, EC 5.3.1.9). Catalysed by glucose-6-phosphate isomerase: pgi.
D-Fructose 6-phosphate <=> D-Fructose 1,6-bisphosphate. Diphosphate + D-Fructose 6-phosphate <=> Orthophosphate + D-Fructose 1,6-bisphosphate (R00764, EC 2.7.1.90). Catalysed by ATP-dependent phosphofructokinase / diphosphate-dependent phosphofructokinase: pfkA.
Pyruvate <=> Phosphoenolpyruvate. ATP + Pyruvate + H2O <=> AMP + Phosphoenolpyruvate + Orthophosphate (R00199, EC 2.7.9.2). Catalysed by pyruvate, water dikinase: ppsA (SYNGTS_2705).
Acetate => Acetyl-CoA. ATP + Acetate + CoA <=> AMP + Diphosphate + Acetyl-CoA (R00235, EC 6.2.1.1). Catalysed by acetyl-CoA synthetase: acs (SYNGTS_2536).
Acetaldehyde <=> Acetate. Acetaldehyde + NAD+ + H2O <=> Acetate + NADH + H+ (R00710, EC 1.2.1.3). Catalysed by aldehyde dehydrogenase (NAD+): slr0091 (SYNGTS_2602).
Ethanol <=> Acetaldehyde. Ethanol + NADP+ <=> Acetaldehyde + NADPH + H+ (R00746, EC 1.1.1.2). Catalysed by alcohol dehydrogenase (NADP+): slr0942 (SYNGTS_1828); alcohol/geraniol dehydrogenase (NADP+): slr1192 (SYNGTS_3134).
Ethanol <=> Acetaldehyde. Ethanol + NAD+ <=> Acetaldehyde + NADH + H+ (R00754, EC 1.1.1.1). Catalysed by S-(hydroxymethyl)glutathione dehydrogenase / alcohol dehydrogenase: sll0990 (SYNGTS_0589).
D-Glucose 1-phosphate <=> alpha-D-Glucose 6-phosphate (R00959, EC 5.4.2.2). Catalysed by phosphoglucomutase: pgm (SYNGTS_3053).

## Compounds on the reference map, across all species
Pyruvate; Acetyl-CoA; D-Glucose; Acetate; Oxaloacetate; Thiamin diphosphate; Phosphoenolpyruvate; Acetaldehyde; D-Fructose 6-phosphate; D-Glucose 1-phosphate; Glycerone phosphate; D-Glyceraldehyde 3-phosphate; (S)-Lactate; 3-Phospho-D-glycerate; beta-D-Glucose; 3-Phospho-D-glyceroyl phosphate; alpha-D-Glucose; D-Fructose 1,6-bisphosphate; Ethanol; 2-Phospho-D-glycerate; alpha-D-Glucose 6-phosphate; 2,3-Bisphospho-D-glycerate; beta-D-Glucose 6-phosphate; Salicin; 2-(alpha-Hydroxyethyl)thiamine diphosphate; Arbutin; Arbutin 6-phosphate; Salicin 6-phosphate; Enzyme N6-(lipoyl)lysine; Enzyme N6-(dihydrolipoyl)lysine; [Dihydrolipoyllysine-residue acetyltransferase] S-acetyldihydrolipoyllysine

The pathway described above: Glycolysis / Gluconeogenesis - Synechocystis sp. PCC 6803 GT-S
KEGG pathway syy00010
Class: Metabolism > Carbohydrate metabolism

Glycolysis is the process of converting glucose into pyruvate and generating small amounts of ATP (energy) and NADH (reducing power). It is a central pathway that produces important precursor metabolites: six-carbon compounds of glucose-6P and fructose-6P and three-carbon compounds of glycerone-P, glyceraldehyde-3P, glycerate-3P, phosphoenolpyruvate, and pyruvate. Acetyl-CoA, another important precursor metabolite, is produced by oxidative decarboxylation of pyruvate. When the enzyme genes of this pathway are examined in completely sequenced genomes, the reaction steps of three-carbon compounds from glycerone-P to pyruvate form a conserved core module, which is found in almost all organisms and which sometimes contains operon structures in bacterial genomes. Gluconeogenesis is a synthesis pathway of glucose from noncarbohydrate precursors. It is essentially a reversal of glycolysis with minor variations of alternative paths.

## Modules complete in this genome
Glycolysis, core module involving three-carbon compounds (M00002)
Glycolysis (Embden-Meyerhof pathway), glucose => pyruvate (M00001)
Pyruvate oxidation, pyruvate => acetyl-CoA (M00307)

## Related pathways
Citrate cycle (TCA cycle); Pentose phosphate pathway; Starch and sucrose metabolism; Pyruvate metabolism; Propanoate metabolism; Carbon fixation by Calvin cycle
